Model Exported from COBRA Toolbox (emilpaulitz/PCM): MetaCyc:UMP biosynthesis I
Organism: an organism or community that the file does not name
4 reactions and 7 genes.

reaction | equation | compartment | EC | gene rule | PMID
CBPS_h: CBP synthase | H2O, water + 2 Adenosine 5-triphosphate + Glutamine + Bicarbonate → 2 Adenosine 5-diphosphate + Orthophosphate + Glutamate + 2 H+, proton + Carbamoyl phosphate | chloroplast | 6.3.5.5 | lcl_NC_039365.1_prot_XP_026409261.1_682 and At3g27740 | -
R01870: orotidine-5'-phosphate:diphosphate phospho-alpha-D-ribosyl-transferase | Diphosphate, Pyrophosphate + Orotidine 5'-phosphate ⇌ 2 H+, proton + 5-Phosphoribosyl 1-pyrophosphate + Orotate | chloroplast | 2.4.2.10 | Potri.003G198500 or Potri.001G026300 | -
R01397: carbamoyl-phosphate:L-aspartate carbamoyltransferase | Aspartate + Carbamoyl phosphate → Orthophosphate + H+, proton + N-Carbamoyl-L-aspartate | chloroplast | 2.1.3.2 | LOC113282852 or LOC113296622 or lcl_NC_039364.1_prot_XP_026400713.1_938 | -
R00965: orotidine-5'-phosphate carboxy-lyase (UMP-forming) | Orotidine 5'-phosphate → CO2, carbon dioxide + 2 H+, proton + Uridine 5-phosphate | chloroplast | 4.1.1.23 | Potri.003G198500 or Potri.001G026300 | -